Aminobenzoate degradation - Brucella abortus BDW
KEGG pathway babb00627
Organism: Brucella abortus BDW (Prokaryotes > Bacteria > Alphaproteobacteria > Brucella)
The steps and any description are KEGG's general ones. This genome's genes are matched to them by orthology.
Class: Metabolism > Xenobiotics biodegradation and metabolism

## Reactions
* Phenol => 4-Hydroxybenzoate. 4-Hydroxybenzoate <=> Phenol + CO2 (R01238, EC 4.1.1.61). Catalysed by flavin prenyltransferase: DK48_2940.
* Crotonoyl-CoA => (S)-3-Hydroxybutanoyl-CoA. (S)-3-Hydroxybutanoyl-CoA <=> Crotonoyl-CoA + H2O (R03026, EC 4.2.1.17). Catalysed by enoyl-CoA hydratase: DK48_2808, DK48_4.
* Benzamide => Benzoate. Benzamide + H2O <=> Benzoate + Ammonia (R05590, EC 3.5.1.4). Catalysed by amidase: DK48_2597, DK48_2793.
